biotin-carboxyl carrier protein assembly in an organism or community that the file does not name
Subsystem of BPE_RA8 (Devlin-Moyer/macaw), a genome-scale metabolic model of an organism or community that the file does not name. It holds 3 reactions and 4 genes.

1. biotin-[acetyl-CoA-carboxylase] ligase;biotin--[acetyl-CoA carboxylase] synthetase, EC 6.3.4.15
   ATP + 3-methylcrotonoyl-CoA-carboxylase-lysine + biotin => AMP + BCCP-biotin-L-lysine + diphosphate + H+  (system)
   Genes: BP0098

2. acetyl/propionyl-coa carboxylase alpha chain;acetyl-CoA carboxylase;acetyl CoA carboxytransferase;acetyl-CoA carboxyltransferase;Biotin carboxylase;acetyl-CoA carboxytransferase
   acetyl-CoA + a [BCCP dimer]-N6-carboxybiotinyl-L-lysine => malonyl-CoA + a [BCCP dimer]-N6-biotinyl-L-lysine  (system)
   Genes: BP1910 or BP3591

3. biotin carboxylase;Biotin carboxylase, EC 6.3.4.14
   ATP + hydrogencarbonate + a [BCCP dimer]-N6-biotinyl-L-lysine => ADP + H+ + phosphate + a [BCCP dimer]-N6-carboxybiotinyl-L-lysine  (system)
   Genes: BP2996

Genes: BP0098, BP1910, BP3591, BP2996